One subsystem of BiGGr 562_33453, a genome-scale metabolic model of Escherichia coli (genome 562.33453): 208 reactions and 180 genes.
The model file names no subsystems; reactions are grouped by the subsystem or pathway that their identifiers have in BiGG, VMH, KEGG or MetaCyc, so a group may be only a fragment of its pathway.

reaction | equation | compartment | EC | gene rule | PMID
phosphopentomutase | alpha-D-ribose 1-phosphate(2-) <=> D-ribofuranose 5-phosphate(2-) | cytosol | 5.4.2, 5.4.2.2, 5.4.2.7 | JLAILGFM_03877 | -
ribose 5-phosphate phosphatase | H2O + D-ribofuranose 5-phosphate(2-) => phosphate + D-ribofuranose | cytosol | - | JLAILGFM_03051 or JLAILGFM_01118 or JLAILGFM_03193 or JLAILGFM_01508 or JLAILGFM_00006 | -
ribokinase | ATP(4-) + D-ribofuranose => ADP(3-) + hydron + D-ribofuranose 5-phosphate(2-) | cytosol | 2.7.1.15 | JLAILGFM_04652 | -
Propionate kinase | ADP(3-) + propanoyl phosphate(2-) <=> ATP(4-) + propionate | cytosol | 2.7.2.15 | JLAILGFM_00605 | -
xylulokinase | ATP(4-) + D-xylulose => ADP(3-) + hydron + D-xylulose 5-phosphate(2-) | cytosol | 2.7.1.17 | JLAILGFM_03796 or JLAILGFM_00143 | -
galactokinase | ATP(4-) + alpha-D-galactose <=> ADP(3-) + alpha-D-galactose 1-phosphate(2-) + hydron | cytosol | 2.7.1.6 | JLAILGFM_03115 | -
UDPglucose--hexose-1-phosphate uridylyltransferase | alpha-D-galactose 1-phosphate(2-) + UDP-alpha-D-glucose(2-) <=> D-glucopyranose 1-phosphate(2-) + UDP-alpha-D-galactose(2-) | cytosol | 2.7.7.12 | JLAILGFM_03114 | -
phosphoglucomutase | D-glucopyranose 1-phosphate(2-) <=> D-glucopyranose 6-phosphate(2-) | cytosol | 5.4.2.2, 5.4.2.5, 5.4.2.8 | JLAILGFM_01118 or JLAILGFM_03171 or JLAILGFM_02436 | -
alpha,alpha-trehalose-phosphate synthase (UDP-forming) | D-glucopyranose 6-phosphate(2-) + UDP-alpha-D-glucose(2-) => hydron + alpha,alpha-trehalose 6-phosphate(2-) + UDP(3-) | cytosol | 2.4.1.15 | JLAILGFM_01960 | -
lacaldehyde reductase (S-propane-1,2-diol forming) | hydron + (S)-lactaldehyde + NADH(2-) <=> (S)-propane-1,2-diol + NAD(1-) | cytosol | 1.1.1.77 | JLAILGFM_01003 | -
aldehyde dehydrogenase (butanal, NAD) | butanal + H2O + NAD(1-) => butyrate + 2 hydron + NADH(2-) | cytosol | - | - | -
Acetyl-CoA:butyrate-CoA transferase | acetyl-CoA(4-) + butyrate => acetate + butyryl-CoA(4-) | cytosol | 2.8.3.8 | JLAILGFM_01579 and JLAILGFM_01580 | -
alcohol dehydrogenase (glycerol) | D-glyceraldehyde + hydron + NADH(2-) <=> glycerol + NAD(1-) | cytosol | 1.1.1.21, 1.1.1.72 | JLAILGFM_02327 or JLAILGFM_02590 | -
glycerol kinase | ATP(4-) + glycerol => ADP(3-) + sn-glycerol 3-phosphate(2-) + hydron | cytosol | 2.7.1.30 | JLAILGFM_04456 | -
glycerol-3-phosphatase | sn-glycerol 3-phosphate(2-) + H2O => glycerol + phosphate | cytosol | 3.1.3.2, 3.1.3.21 | JLAILGFM_03051 or JLAILGFM_03193 | -
Glycerol dehydrogenase | glycerol + NAD(1-) => dihydroxyacetone + hydron + NADH(2-) | cytosol | 1.1.1.6 | JLAILGFM_04432 | -
Dihydroxyacetone phosphotransferase | dihydroxyacetone + phosphonatoenolpyruvate => glycerone phosphate(2-) + pyruvate | cytosol | 2.7.1.121 | JLAILGFM_02629 and JLAILGFM_02631 and JLAILGFM_01400 and JLAILGFM_01401 and JLAILGFM_02630 | -
Rhamnulose-1-phosphate aldolase | L-rhamnulose 1-phosphate(2-) <=> glycerone phosphate(2-) + (S)-lactaldehyde | cytosol | 4.1.2.19 | JLAILGFM_04479 | -
Tagatose-bisphosphate aldolase | D-tagatofuranose 1,6-bisphosphate(4-) <=> glycerone phosphate(2-) + glyceraldehyde 3-phosphate(2-) | cytosol | 4.1.2.40 | (JLAILGFM_00591 and JLAILGFM_00584) or (JLAILGFM_01705 and JLAILGFM_01704) | -
glycerol-3-phosphate dehydrogenase (NADP) | sn-glycerol 3-phosphate(2-) + NADP(3-) <=> glycerone phosphate(2-) + hydron + NADPH(4-) | cytosol | 1.1.1.94 | JLAILGFM_00096 | -
L-fuculose 1-phosphate aldolase | L-fuculose 1-phosphate(2-) <=> glycerone phosphate(2-) + (S)-lactaldehyde | cytosol | 4.1.2.17 | JLAILGFM_01066 or JLAILGFM_01002 | -
alkaline phosphatase | glycerone phosphate(2-) + H2O => dihydroxyacetone + phosphate | cytosol | 3.1.3, 3.1.3.1, 3.1.3.2 | JLAILGFM_01118 | -
lactaldehyde dehydrogenase | H2O + (S)-lactaldehyde + NAD(1-) => 2 hydron + (S)-lactate + NADH(2-) | cytosol | 1.2.1.22 | JLAILGFM_02389 | -
sorbitol-6-phosphate dehydrogenase | NAD(1-) + D-glucitol 6-phosphate(2-) <=> beta-D-fructofuranose 6-phosphate(2-) + hydron + NADH(2-) | cytosol | 1.1.1.140 | JLAILGFM_01103 | -
mannose-6-phosphate isomerase | alpha-D-mannose 6-phosphate(2-) <=> beta-D-fructofuranose 6-phosphate(2-) | cytosol | 5.3.1.8 | JLAILGFM_02237 | -
mannitol-1-phosphate 5-dehydrogenase | D-mannitol 1-phosphate(2-) + NAD(1-) <=> beta-D-fructofuranose 6-phosphate(2-) + hydron + NADH(2-) | cytosol | 1.1.1.17 | JLAILGFM_00107 | -
D-fructose 6-phosphate phosphatase | beta-D-fructofuranose 6-phosphate(2-) + H2O => beta-D-fructofuranose + phosphate | cytosol | - | JLAILGFM_03051 or JLAILGFM_00006 or JLAILGFM_01118 or JLAILGFM_01508 or JLAILGFM_04581 | -
xylose isomerase | D-glucopyranose <=> beta-D-fructofuranose | cytosol | 5.3.1.5 | JLAILGFM_00142 | -
hexokinase (D-fructose:ATP) | ATP(4-) + beta-D-fructofuranose => ADP(3-) + beta-D-fructofuranose 6-phosphate(2-) + hydron | cytosol | 2.7.1.1, 2.7.1.4 | JLAILGFM_03439 | -
Allulose 6-phosphate epimerase | D-psicose 6-phosphate(2-) <=> beta-D-fructofuranose 6-phosphate(2-) | cytosol | 5.1.3, 5.1.3.- | JLAILGFM_04266 | -
Galactitol-1-phosphate dehydrogenase | galactitol 1-phosphate(2-) + NAD(1-) <=> hydron + NADH(2-) + D-tagatopyranose 1-phosphate(2-) | cytosol | 1.1.1.251, 1.1.1. | JLAILGFM_01709 | -
Mannonate oxidoreductase | D-mannonate + NAD(1-) <=> D-fructofuranuronate + hydron + NADH(2-) | cytosol | 1.1.1.57 | JLAILGFM_00705 and JLAILGFM_02273 | -
glucuronate isomerase (D-glucuronate) | D-glucopyranuronate <=> D-fructofuranuronate | cytosol | 5.3.1.12 | JLAILGFM_00626 | -
tagaturonate reductase | D-altronate + NAD(1-) <=> hydron + NADH(2-) + D-tagaturonate | cytosol | 1.1.1.58 | JLAILGFM_02301 | -
2-dehydro-L-gulonate reductase (NADH) | 2-dehydro-L-idonate + hydron + NADH(2-) => L-idonate + NAD(1-) | cytosol | - | JLAILGFM_00154 | -
L-idonate 5-dehydrogenase | 5-dehydro-D-gluconate + hydron + NADH(2-) <=> L-idonate + NAD(1-) | cytosol | 1.1.1.264, 1.1.1.366 | JLAILGFM_04018 | -
ureidoglycolate dehydrogenase | NAD(1-) + (-)-ureidoglycolate => hydron + NADH(2-) + oxalurate | cytosol | 1.1.1.154, 1.1.1.350 | JLAILGFM_03318 | -
2,5-diketo-D-gluconate reductase (NADPH) | 2,5-didehydro-D-gluconate + hydron + NADPH(4-) => 5-dehydro-D-gluconate + NADP(3-) | cytosol | 1.1.1, 1.1.1.215 | JLAILGFM_00154 | -
L-indonate 5-dehydrogenase (NADP) | 5-dehydro-D-gluconate + hydron + NADPH(4-) => L-idonate + NADP(3-) | cytosol | 1.1.1.264 | JLAILGFM_04018 | -
aldehyde dehydrogenase (acetaldehyde, NADP) | acetaldehyde + H2O + NADP(3-) => acetate + 2 hydron + NADPH(4-) | cytosol | 1.2.1.-, 1.2.1.4, 1.2.1.5 | JLAILGFM_00122 or JLAILGFM_00711 or JLAILGFM_00717 or JLAILGFM_03335 or JLAILGFM_04016 | -
2-dehydro-L-gulonate reductase (NADPH) | 2-dehydro-L-idonate + hydron + NADPH(4-) => L-idonate + NADP(3-) | cytosol | - | JLAILGFM_00154 | -
aldehyde dehydrogenase (propanal, NADP) | H2O + NADP(3-) + propanal => 2 hydron + NADPH(4-) + propionate | cytosol | - | JLAILGFM_00122 or JLAILGFM_04016 or JLAILGFM_00711 | -
Hydroxypyruvate reductase (NADPH) | hydron + 3-hydroxypyruvate + NADPH(4-) => D-glycerate + NADP(3-) | cytosol | 1.1.1, 1.1.1.79, 1.1.1.81 | JLAILGFM_02866 or JLAILGFM_00154 | -
1,3-propanediol dehydrogenase | 3-hydroxypropanal + hydron + NADPH(4-) <=> propane-1,3-diol + NADP(3-) | cytosol | - | JLAILGFM_00711 | -
acrylyl-CoA reductase | NADP(3-) + propionyl-CoA(4-) <=> hydron + NADPH(4-) + acryloyl-CoA(4-) | cytosol | 1.3.1.-, 1.3.1.84 | JLAILGFM_00475 | -
3-keto-L-gulonate 6-phosphate decarboxylase | 3-dehydro-L-gulonate 6-phosphate + hydron => CO2 + L-xylulose 5-phosphate(2-) | cytosol | 4.1.1.85 | JLAILGFM_04083 or JLAILGFM_00125 | -
L-xylulose 5-phosphate 3-epimerase | L-xylulose 5-phosphate(2-) => L-ribulose 5-phosphate(2-) | cytosol | 5.-.-.-, 5.1.3.22 | JLAILGFM_04082 or JLAILGFM_00124 | -
L-ribulose-phosphate 4-epimerase | L-ribulose 5-phosphate(2-) <=> D-xylulose 5-phosphate(2-) | cytosol | 5.1.3.4 | JLAILGFM_03798 or JLAILGFM_04081 or JLAILGFM_00123 | -
2,3 dioxo-L-gulonate reductase | 2,3-diketogulonate + hydron + NADH(2-) => 3-dehydro-L-gulonate + NAD(1-) | cytosol | 1.1.1.130 | JLAILGFM_00132 | -
3-keto-L-gulonate kinase | 3-dehydro-L-gulonate + ATP(4-) => 3-dehydro-L-gulonate 6-phosphate + ADP(3-) + hydron | cytosol | 2.7.1.53 | JLAILGFM_00126 | -
2,5-diketo-D-gluconate reductase | 2,5-didehydro-D-gluconate + hydron + NADPH(4-) => 2-dehydro-L-idonate + NADP(3-) | cytosol | - | JLAILGFM_00710 or JLAILGFM_03649 | -
2-Dehydro-L-gulonate reductase to gluconate (NADH) | 2-dehydro-L-idonate + hydron + NADH(2-) => D-gluconate + NAD(1-) | cytosol | - | JLAILGFM_00154 | -
5-keto-D-gluconate 5-reductase | D-gluconate + NAD(1-) <=> 5-dehydro-D-gluconate + hydron + NADH(2-) | cytosol | - | JLAILGFM_00929 or JLAILGFM_04019 | -
5-dehydro-D-gluconate reductase | 5-dehydro-D-gluconate + hydron + NADPH(4-) => D-gluconate + NADP(3-) | cytosol | 1.1.1, 1.1.1.69 | JLAILGFM_04019 | -
gamma-glutamyl-gamma aminobutyric acid dehydrogenase | gamma-glutamyl-gamma-aminobutyraldehyde + H2O + NADP(3-) <=> 4-(L-gamma-glutamylamino)butanoate + 2 hydron + NADPH(4-) | cytosol | 1.2.1.- | GAP | -
gamma-glutamyl-gamma-aminobutyric acid hydrolase | 4-(L-gamma-glutamylamino)butanoate + H2O => gamma-aminobutyric acid + L-glutamate(1-) | cytosol | 3.5.1.94 | GAP | -
gamma glutamyl putrescine synthase | ATP(4-) + L-glutamate(1-) + 1,4-butanediammonium => ADP(3-) + gamma-L-glutamylputrescinium(1+) + hydron + phosphate | cytosol | 6.3.1.11 | GAP | -
gamma glutamyl putrescine oxidase | gamma-L-glutamylputrescinium(1+) + H2O + dioxygen => gamma-glutamyl-gamma-aminobutyraldehyde + hydrogen peroxide + ammonium | cytosol | - | GAP | -
Hydroxypyruvate reductase (NADH) | hydron + 3-hydroxypyruvate + NADH(2-) => D-glycerate + NAD(1-) | cytosol | 1.1.1.26, 1.1.1.29, 1.1.1.81 | JLAILGFM_02866 or JLAILGFM_00154 | -
L-galactonate oxidoreductase | L-galactonate + NAD(1-) => hydron + NADH(2-) + D-tagaturonate | cytosol | 1.1.1. | JLAILGFM_00704 | -
Propane-1,2-diol:NADP+ 1-oxidoreductase | hydron + (R)-lactaldehyde + NADPH(4-) => (R)-propane-1,2-diol + NADP(3-) | cytosol | 1.1.1 | JLAILGFM_03489 | -
oxepin-CoA hydrolase/ 3-oxo-5,6-dehydrosuberyl-CoA semialdehyde dehydrogenase (NADP+) | 2-oxepin-2(3H)-ylideneacetyl-CoA(4-) + 2 H2O + NADP(3-) => 3-oxo-5,6-dehydrosuberyl-CoA(5-) + 2 hydron + NADPH(4-) | cytosol | - | GAP | -
3-oxo-5,6-dehydrosuberyl-CoA thiolase | 3-oxo-5,6-dehydrosuberyl-CoA(5-) + coenzyme A(4-) => 2,3-didehydroadipoyl-CoA(5-) + acetyl-CoA(4-) | cytosol | 2.3.1.223 | GAP | -
2,3-dehydroadipyl-CoA hydratase | 2,3-didehydroadipoyl-CoA(5-) + H2O <=> (3S)-hydroxyadipyl-CoA(5-) | cytosol | 4.2.1.17 | GAP | -
3-hydroxyadipyl-CoA dehydrogenase (NAD+) | (3S)-hydroxyadipyl-CoA(5-) + NAD(1-) <=> hydron + NADH(2-) + 3-oxoadipyl-CoA(5-) | cytosol | 1.1.1.157, 1.1.1.35 | GAP | -
2,5-diketo-D-gluconate reductase (NADH) | 2,5-didehydro-D-gluconate + hydron + NADH(2-) => 5-dehydro-D-gluconate + NAD(1-) | cytosol | - | JLAILGFM_00154 | -
7-?-hydroxysteroid dehydrogenase | Cholate c + NAD(1-) => 3alpha,12alpha-dihydroxy-7-oxo-5beta-cholanate + hydron + NADH(2-) | cytosol | - | JLAILGFM_02231 | -
Oxalyl-CoA decarboxylase | hydron + oxalyl-CoA(5-) => CO2 + formyl-CoA(4-) | cytosol | 4.1.1.8 | JLAILGFM_01442 | -
Formyl-CoA Transferase | formyl-CoA(4-) + oxalate(2-) <=> formate + oxalyl-CoA(5-) | cytosol | 2.8.3.16 | JLAILGFM_01441 | -
2-Dehydro-L-gulonate reductase to gluconate (NADPH) | 2-dehydro-L-idonate + hydron + NADPH(4-) => D-gluconate + NADP(3-) | cytosol | - | JLAILGFM_00154 | -
3-sulfolactaldehyde reductase | hydron + NADH(2-) + 3-sulfolactaldehyde(1-) => 3-sulfopropanediol(1-) + NAD(1-) | cytosol | - | JLAILGFM_04501 | -
2,3-dihydroxyphenylpropionate dehydrogenase | 3-(cis-5,6-dihydroxycyclohexa-1,3-dienyl)propanoate + NAD(1-) => 3-(2,3-dihydroxyphenyl)propanoate + hydron + NADH(2-) | cytosol | 1.3.1.87 | GAP | -
2,3-dihydroxypheylpropionate 1,2-dioxygenase | 3-(2,3-dihydroxyphenyl)propanoate + dioxygen => hydron + 2-hydroxy-6-oxonona-2,4-dienedioate | cytosol | 1.13.11.16 | GAP | -
lacaldehyde reductase (S-propane-1,2-diol forming) | hydron + (S)-lactaldehyde + NADPH(4-) => (S)-propane-1,2-diol + NADP(3-) | cytosol | - | JLAILGFM_03489 | -
Cinnamate dioxygenase | trans-cinnamate + hydron + NADH(2-) + dioxygen => (E)-3-[(5S,6R)-5,6-dihydroxycyclohexa-1,3-dienyl]acrylate + NAD(1-) | cytosol | 1.14.12.19 | GAP | -
2,3-dihydroxycinnamate dehydrogenase | (E)-3-[(5S,6R)-5,6-dihydroxycyclohexa-1,3-dienyl]acrylate + NAD(1-) => trans-caffeate + hydron + NADH(2-) | cytosol | 1.3.1.87 | GAP | -
2,3-dihydroxycinnamate 1,2-dioxygenase | trans-caffeate + dioxygen => hydron + 2-hydroxy-6-oxonona-2,4,7-trienedioate | cytosol | 1.13.11.16 | GAP | -
3-(3-hydroxy-phenyl)propionate hydroxylase | 3-(3-hydroxyphenyl)propanoate + hydron + NADH(2-) + dioxygen => 3-(2,3-dihydroxyphenyl)propanoate + H2O + NAD(1-) | cytosol | 1.14.13.127 | GAP | -
malate decarboxylating oxidoreductase (decarboxylating) | (R)-malate(2-) + NAD(1-) => CO2 + NADH(2-) + pyruvate | cytosol | 1.1.1.83 | GAP | -
Phenylpropanoate Dioxygenase | hydron + NADH(2-) + dioxygen + 3-phenylpropionate => 3-(cis-5,6-dihydroxycyclohexa-1,3-dienyl)propanoate + NAD(1-) | cytosol | 1.14.12.19 | GAP | -
aldehyde dehydrogenase (phenylacetaldehyde, NAD) | H2O + NAD(1-) + phenylacetaldehyde <=> 2 hydron + NADH(2-) + phenylacetate | cytosol | 1.2.1.39, 1.2.1.5 | GAP | -
3-hydroxycinnamate hydroxylase | trans-3-coumarate + hydron + NADH(2-) + dioxygen => trans-caffeate + H2O + NAD(1-) | cytosol | 1.14.13.127 | GAP | -
3-Hydroxypropanal Dehydrogenase | 3-hydroxypropanal + H2O + NAD(1-) => 3-hydroxypropionate + 2 hydron + NADH(2-) | cytosol | - | GAP | -
Methylmalonyl-CoA decarboxylase | hydron + (S)-methylmalonyl-CoA(5-) => CO2 + propionyl-CoA(4-) | cytosol | 4.1.1.41, 4.1.1.9 | GAP | -
Phosphate acetyltransferase | phosphate + propionyl-CoA(4-) => coenzyme A(4-) + propanoyl phosphate(2-) | cytosol | 2.3.1.222, 2.3.1.8 | JLAILGFM_01504 | -
acetate-CoA ligase (ADP-forming) | ATP(4-) + coenzyme A(4-) + propionate => ADP(3-) + phosphate + propionyl-CoA(4-) | cytosol | 6.2.1.13 | JLAILGFM_04289 or JLAILGFM_03481 | -
2-methylcitrate synthase | H2O + oxaloacetate(2-) + propionyl-CoA(4-) => 2-methylcitrate(3-) + coenzyme A(4-) + hydron | cytosol | 2.3.3.5 | JLAILGFM_03483 | -
2-methylcitrate dehydratase | 2-methylcitrate(3-) => (Z)-but-2-ene-1,2,3-tricarboxylate + H2O | cytosol | 4.2.1.79 | JLAILGFM_03482 | -
2-methylisocitrate dehydratase | (Z)-but-2-ene-1,2,3-tricarboxylate + H2O <=> (2S,3R)-3-hydroxybutane-1,2,3-tricarboxylate | cytosol | 4.2.1.99 | JLAILGFM_03739 | -
methylisocitrate lyase | (2S,3R)-3-hydroxybutane-1,2,3-tricarboxylate <=> pyruvate + succinate(2-) | cytosol | 4.1.3.30 | JLAILGFM_03484 | -
2-dehydro-3-deoxy-6-phosphogalactonate aldolase | 6-phosphonato-2-dehydro-3-deoxy-D-galactate(3-) <=> glyceraldehyde 3-phosphate(2-) + pyruvate | cytosol | 4.1.2.21, 4.1.2.55 | JLAILGFM_00010 | -
Glyceraldehyde-3-phosphate phosphatase | glyceraldehyde 3-phosphate(2-) + H2O => D-glyceraldehyde + phosphate | cytosol | - | JLAILGFM_02123 | -
2-dehydro-3-deoxy-D-arabinonate Aldolase | 2-dehydro-3-deoxy-D-arabinonate <=> (Z)-1,2-ethenediol + pyruvate | cytosol | - | JLAILGFM_03965 | -
2-keto-3-deoxy-L-rhamnonate aldolase | 2-dehydro-3-deoxy-L-rhamnonate <=> (S)-lactaldehyde + pyruvate | cytosol | - | JLAILGFM_01556 | -
Propanoyl-CoA: succinate CoA-transferase | propionyl-CoA(4-) + succinate(2-) => propionate + succinyl-CoA(5-) | cytosol | 2.8.3.1 | GAP | -
Methylmalonyl-CoA mutase | succinyl-CoA(5-) => (S)-methylmalonyl-CoA(5-) | cytosol | - | JLAILGFM_00874 | -
maltose O-acetyltransferase | acetyl-CoA(4-) + maltose <=> 1-O-acetylmaltose + coenzyme A(4-) | cytosol | 2.3.1.79 | JLAILGFM_03374 | -
D-glucose O-acetyltransferase | acetyl-CoA(4-) + D-glucopyranose <=> 6-O-acetyl-beta-D-glucose + coenzyme A(4-) | cytosol | 2.3.1.79 | JLAILGFM_03374 | -
2-Oxobutanoate formate lyase | 2-oxobutanoate + coenzyme A(4-) => formate + propionyl-CoA(4-) | cytosol | 2.3.1, 2.3.1.54 | (JLAILGFM_02974 and JLAILGFM_02973 and JLAILGFM_01208) or (JLAILGFM_02974 and JLAILGFM_02973) or (JLAILGFM_02974 and JLAILGFM_00606) | -
phenylacetate-CoA ligase | ATP(4-) + coenzyme A(4-) + phenylacetate => adenosine 5'-monophosphate(2-) + phenylacetyl-CoA(4-) + diphosphate(3-) | cytosol | 6.2.1.30 | GAP | -
phenylacetyl-CoA thioesterase | H2O + phenylacetyl-CoA(4-) => coenzyme A(4-) + hydron + phenylacetate | cytosol | - | GAP | -
NADPH-dependent curcumin reductase | curcumin + hydron + NADPH(4-) => dihydrocurcumin + NADP(3-) | cytosol | - | GAP | -
NADPH-dependent dihydrocurcumin reductase | dihydrocurcumin + hydron + NADPH(4-) => NADP(3-) + tetrahydrocurcumin | cytosol | - | GAP | -
myo-Inositol:oxygen oxidoreductase | myo-inositol + dioxygen <=> D-glucopyranuronate + H2O + hydron | cytosol | 1.13.99.1 | GAP | -
ring 1,2-phenylacetyl-CoA epoxidase (NADPH) | hydron + NADPH(4-) + dioxygen + phenylacetyl-CoA(4-) => H2O + NADP(3-) + 2-(1,2-epoxy-1,2-dihydrophenyl)acetyl-CoA(4-) | cytosol | - | GAP | -
ring 1,2-epoxyphenylacetyl-CoA isomerase (oxepin-CoA forming) | 2-(1,2-epoxy-1,2-dihydrophenyl)acetyl-CoA(4-) <=> 2-oxepin-2(3H)-ylideneacetyl-CoA(4-) | cytosol | - | GAP | -
2-hydroxy-6-ketononotrienedioate hydrolase | H2O + 2-hydroxy-6-oxonona-2,4,7-trienedioate => fumarate(2-) + hydron + 2-oxopent-4-enoate | cytosol | 3.7.1.14 | GAP | -
2-oxopent-4-enoate hydratase | H2O + 2-oxopent-4-enoate => (S)-4-hydroxy-2-oxopentanoate | cytosol | 4.2.1.80 | GAP | -
4-hydroxy-2-oxopentanoate aldolase | (S)-4-hydroxy-2-oxopentanoate => acetaldehyde + pyruvate | cytosol | 4.1.2, 4.1.2.n4, 4.1.3.39 | GAP | -
2-hydroxy-6-ketonona-2,4-dienedioic acid hydrolase | H2O + 2-hydroxy-6-oxonona-2,4-dienedioate => hydron + 2-oxopent-4-enoate + succinate(2-) | cytosol | 3.7.1.14 | GAP | -
acetyl-CoA:acetoacetyl-CoA transferase | acetoacetate + acetyl-CoA(4-) => acetoacetyl-CoA(4-) + acetate | cytosol | 2.8.3.8, 2.8.3.9 | (JLAILGFM_01579 and JLAILGFM_01580) or JLAILGFM_02156 | -
Acetyl-CoA:hexanoate-CoA transferase | acetyl-CoA(4-) + hexanoate => acetate + hexanoyl-CoA(4-) | cytosol | 2.8.3.8 | JLAILGFM_01579 and JLAILGFM_01580 | -
glucuronate isomerase (D-galacturonate) | aldehydo-D-galacturonate <=> D-tagaturonate | cytosol | 5.3.1.12 | JLAILGFM_00626 | -
trehalose-6-phosphate hydrolase | H2O + alpha,alpha-trehalose 6-phosphate(2-) => D-glucopyranose 6-phosphate(2-) + D-glucopyranose | cytosol | 3.2.1.122, 3.2.1.93 | JLAILGFM_04043 | -
Fructoselysine phosphate deglycase | fructoselysine 6-phosphate(1-) + H2O <=> D-glucopyranose 6-phosphate(2-) + L-lysinium(1+) | cytosol | - | GAP | -
trehalose-phosphatase | H2O + alpha,alpha-trehalose 6-phosphate(2-) => phosphate + alpha,alpha-trehalose | cytosol | 3.1.3.12 | JLAILGFM_01959 | -
alpha,alpha-trehalase | H2O + alpha,alpha-trehalose => 2 D-glucopyranose | cytosol | 3.2.1.28 | JLAILGFM_00196 | -
UDPglucose 4-epimerase | UDP-alpha-D-glucose(2-) <=> UDP-alpha-D-galactose(2-) | cytosol | 5.1.3.2 | JLAILGFM_03113 | -
hexokinase (D-mannose:ATP) | ATP(4-) + D-mannopyranose => ADP(3-) + hydron + alpha-D-mannose 6-phosphate(2-) | cytosol | 2.7.1.1, 2.7.1.7 | - | -
phosphomannomutase | alpha-D-mannose 1-phosphate(2-) <=> alpha-D-mannose 6-phosphate(2-) | cytosol | 5.4.2.8 | JLAILGFM_01761 | -
mannose 6-phosphate phosphatase | H2O + alpha-D-mannose 6-phosphate(2-) => D-mannopyranose + phosphate | cytosol | - | JLAILGFM_03051 or JLAILGFM_02123 or JLAILGFM_00006 or JLAILGFM_04581 | -
L-ribulokinase (L-ribulose) | ATP(4-) + L-ribulose => ADP(3-) + hydron + L-ribulose 5-phosphate(2-) | cytosol | 2.7.1.16 | JLAILGFM_03796 | -
2-dehydro-3-deoxygluconokinase | 2-dehydro-3-deoxy-D-gluconate + ATP(4-) => 2-dehydro-3-deoxy-6-phosphonato-D-gluconate(3-) + ADP(3-) + hydron | cytosol | 2.7.1.178, 2.7.1.45 | JLAILGFM_00189 | -
fructose-1-phosphate kinase | ATP(4-) + beta-D-fructofuranose 1-phosphate(2-) => ADP(3-) + beta-D-fructofuranose 1,6-bisphosphate(4-) + hydron | cytosol | 2.7.1.56 | JLAILGFM_01634 | -
L-fuculokinase | ATP(4-) + L-fuculose => ADP(3-) + L-fuculose 1-phosphate(2-) + hydron | cytosol | 2.7.1.51 | JLAILGFM_00999 | -
N-acetyl-D-mannosamine kinase | N-acetyl-D-mannosamine + ATP(4-) => N-acetyl-D-mannopyranosamine 6-phosphate(2-) + ADP(3-) + hydron | cytosol | 2.7.1.60 | JLAILGFM_00504 | -
N-acetylmannosamine 6-phosphate epimerase | N-acetyl-D-mannopyranosamine 6-phosphate(2-) <=> N-acetyl-D-glucosamine 6-phosphate(2-) | cytosol | 5.1.3.9 | JLAILGFM_00503 | -
N-acetylglucosamine-6-phosphate deacetylase | N-acetyl-D-glucosamine 6-phosphate(2-) + H2O => acetate + alpha-D-glucosamine 6-phosphate(1-) | cytosol | 3.5.1.25 | JLAILGFM_03191 | -
glucosamine-6-phosphate deaminase | alpha-D-glucosamine 6-phosphate(1-) + H2O => beta-D-fructofuranose 6-phosphate(2-) + ammonium | cytosol | 3.5.99.6 | JLAILGFM_03190 | -
2-dehydro-3-deoxygalactonokinase | 2-dehydro-3-deoxy-D-galactonate + ATP(4-) => 6-phosphonato-2-dehydro-3-deoxy-D-galactate(3-) + ADP(3-) + hydron | cytosol | 2.7.1.178, 2.7.1.58 | JLAILGFM_04556 | -
ribose 1-phosphokinase | ATP(4-) + alpha-D-ribose 1-phosphate(2-) => ADP(3-) + hydron + alpha-D-ribose 1,5-bisphosphate(4-) | cytosol | - | - | -
ribose-1,5-bisphosphokinase | ATP(4-) + alpha-D-ribose 1,5-bisphosphate(4-) => ADP(3-) + 5-O-phosphonato-alpha-D-ribofuranosyl diphosphate(5-) | cytosol | 2.7.4.23 | JLAILGFM_04257 | -
Allose kinase | aldehydo-D-allose + ATP(4-) => ADP(3-) + D-allose 6-phosphate(2-) + hydron | cytosol | 2.7.1.55 | JLAILGFM_04267 | -
Allose 6-phosphate isomerase | D-allose 6-phosphate(2-) <=> D-psicose 6-phosphate(2-) | cytosol | 5.3.1.6 | JLAILGFM_04261 | -
rhamnulokinase | ATP(4-) + L-rhamnulose => ADP(3-) + hydron + L-rhamnulose 1-phosphate(2-) | cytosol | 2.7.1.5 | JLAILGFM_04477 | -
L-xylulokinase | ATP(4-) + L-xylulose => ADP(3-) + hydron + L-xylulose 5-phosphate(2-) | cytosol | 2.7.1.53 | JLAILGFM_03796 or JLAILGFM_00126 | -
6-deoxy-6-sulfofructose kinase | ATP(4-) + 6-deoxy-6-sulfo-D-fructofuranose(1-) => ADP(3-) + hydron + 6-deoxy-6-sulfo-D-fructofuranose 1-phosphate(3-) | cytosol | - | JLAILGFM_01033 | -
6-deoxy-6-sulfofructose-1-phosphate aldolase | 6-deoxy-6-sulfo-D-fructofuranose 1-phosphate(3-) => glycerone phosphate(2-) + 3-sulfolactaldehyde(1-) | cytosol | - | JLAILGFM_04502 | -
?-D-ribose 1-methylphosphonate 5-triphosphate synthase | ATP(4-) + methylphosphonate(1-) => adenine + alpha-D-ribose 1-methylphosphonate 5-triphosphate(5-) | cytosol | - | JLAILGFM_04255 and JLAILGFM_04251 and JLAILGFM_04252 and JLAILGFM_04250 | -
RPnTP hydrolase | H2O + alpha-D-ribose 1-methylphosphonate 5-triphosphate(5-) => hydron + diphosphate(3-) + alpha-D-ribose 1-methylphosphonate 5-phosphate(3-) | cytosol | - | JLAILGFM_04256 | -
carbon-phosphorous lyase | alpha-D-ribose 1-methylphosphonate 5-phosphate(3-) => methane + 5-phosphonato-alpha-D-ribose cyclic-1,2-phosphate(3-) | cytosol | - | JLAILGFM_04253 | -
5-phospho-?-D-ribosyl 1,2-cyclic phosphate phosphodiesterase | H2O + 5-phosphonato-alpha-D-ribose cyclic-1,2-phosphate(3-) => hydron + alpha-D-ribose 1,5-bisphosphate(4-) | cytosol | - | JLAILGFM_04259 | -
Fructoselysine Kinase | ATP(4-) + fructosyllysine(1+) => ADP(3-) + fructoselysine 6-phosphate(1-) + hydron | cytosol | - | GAP | -
arabinose-5-phosphate isomerase | D-ribulose 5-phosphate(2-) <=> aldehydo-D-arabinose 5-phosphate(2-) | cytosol | 5.3.1.13 | JLAILGFM_00522 or JLAILGFM_01100 or JLAILGFM_00780 | -
L-rhamnose isomerase | L-rhamnopyranose <=> L-rhamnulose | cytosol | 5.3.1.14 | JLAILGFM_04478 | -
L(+)-tartrate dehydratase | L-tartrate(2-) => H2O + oxaloacetate(2-) | cytosol | 4.2.1.32 | JLAILGFM_00656 and JLAILGFM_00657 | -
D-mannonate hydrolyase | D-mannonate => 2-dehydro-3-deoxy-D-gluconate + H2O | cytosol | 4.2.1.8 | JLAILGFM_03939 | -
altronate hydrolase | D-altronate => 2-dehydro-3-deoxy-D-gluconate + H2O | cytosol | 4.2.1.7 | JLAILGFM_04099 | -
b-galactosidase | H2O + lactose => alpha-D-galactose + D-glucopyranose | cytosol | 3.2.1.108, 3.2.1.23 | JLAILGFM_03475 | -
xylose isomerase | D-xylopyranose <=> D-xylulose | cytosol | 5.3.1.5 | JLAILGFM_00142 | -
Phosphoglycolate phosphatase | 2-phosphonatoglycolate(3-) + H2O => glycolate + phosphate | cytosol | 3.1.3.18 | JLAILGFM_00340 | -
Glycolate oxidase | glycolate + ubiquinone-8 => glyoxylate + ubiquinol-8 | cytosol | - | JLAILGFM_00747 and JLAILGFM_00748 and JLAILGFM_00749 | -
Glycolate oxidase | glycolate + menaquinone-8 => glyoxylate + menaquinol-8 | cytosol | - | JLAILGFM_00747 and JLAILGFM_00748 and JLAILGFM_00749 | -
Glycolate oxidase | 2-demethylmenaquinone-8 + glycolate => 2-demethylmenaquinol-8 + glyoxylate | cytosol | - | JLAILGFM_00747 and JLAILGFM_00748 and JLAILGFM_00749 | -
adenosine hydrolase | adenosine + H2O => adenine + D-ribofuranose | cytosol | 3.2.2.1, 3.2.2.7, 3.2.2.8 | JLAILGFM_03829 | -
L-arabinose isomerase | aldehydo-L-arabinose <=> L-ribulose | cytosol | 5.3.1.4, 5.3.1.5 | JLAILGFM_03797 | -
L-fucose isomerase | alpha-L-fucose <=> L-fuculose | cytosol | 5.3.1.3 | JLAILGFM_01000 | -
N-acetylmuramate 6-phosphate hydrolase | N-acetyl-beta-muramate 6-phosphate + H2O => N-acetyl-D-glucosamine 6-phosphate(2-) + (R)-lactate | cytosol | 4.2.1.126 | JLAILGFM_01390 | -
Cytidine hydrolase | cytidine + H2O => cytosine + D-ribofuranose | cytosol | 3.2.2.3, 3.2.2.8 | JLAILGFM_01640 or JLAILGFM_03213 or JLAILGFM_03829 | -
Taurine dioxygenase | 2-oxoglutarate(2-) + dioxygen + taurine => ammonioacetaldehyde + CO2 + hydron + sulfite + succinate(2-) | cytosol | 1.14.11.17 | JLAILGFM_03462 | -
phosphopentomutase 2 (deoxyribose) | 2-deoxy-alpha-D-ribose 1-phosphate(2-) <=> 2-deoxy-D-ribofuranose 5-phosphate(2-) | cytosol | 5.4.2.7 | JLAILGFM_03877 | -
deoxyribose-phosphate aldolase | 2-deoxy-D-ribofuranose 5-phosphate(2-) => acetaldehyde + glyceraldehyde 3-phosphate(2-) | cytosol | 4.1.2.4 | JLAILGFM_03879 | -
N-Acetylneuraminate lyase | N-acetyl-beta-neuraminate => N-acetyl-D-mannosamine + pyruvate | cytosol | 4.1.3.3 | JLAILGFM_00501 | -
glucarate dehydratase | D-glucarate(2-) => 5-dehydro-4-deoxy-D-glucarate(2-) + H2O | cytosol | 4.2.1.40 | JLAILGFM_01014 or JLAILGFM_01015 | -
5-dehydro-4-deoxyglucarate aldolase | 5-dehydro-4-deoxy-D-glucarate(2-) => 2-hydroxy-3-oxopropanoate + pyruvate | cytosol | 4.1.2.20 | JLAILGFM_00597 | -
hydroxypyruvate isomerase | 3-hydroxypyruvate <=> 2-hydroxy-3-oxopropanoate | cytosol | 5.3.1.22 | JLAILGFM_03326 | -
Arbutin 6-phosphate glucohydrolase | arbutin 6-phosphate(2-) + H2O => D-glucopyranose 6-phosphate(2-) + hydroquinone | cytosol | 3.2.1.86 | JLAILGFM_00888 or JLAILGFM_04683 or JLAILGFM_01092 | -
Phytase (periplasm) | 6 H2O + myo-inositol hexakisphosphate(12-) => myo-inositol + 6 phosphate | periplasm | - | JLAILGFM_02902 | -
alpha,alpha-trehalase (periplasm) | H2O + alpha,alpha-trehalose => 2 D-glucopyranose | periplasm | 3.2.1.28 | JLAILGFM_02632 | -
Lyxose isomerase | L-lyxopyranose => L-xylulose | cytosol | 5.3.1.- | JLAILGFM_04478 | -
aldose-1-epimerase | beta-D-galactose => alpha-D-galactose | periplasm | 5.1.3.3 | JLAILGFM_03116 | -
UDPgalactose pyrophosphohydrolase | H2O + UDP-alpha-D-galactose(2-) => alpha-D-galactose 1-phosphate(2-) + 2 hydron + uridine 5'-monophosphate(2-) | periplasm | 3.6.1.45 | JLAILGFM_03353 | -
D-galactose 1-phosphatase | alpha-D-galactose 1-phosphate(2-) + H2O => alpha-D-galactose + phosphate | periplasm | 3.1.3.94 | JLAILGFM_02890 | -
UDP-N-acetyl-D-glucosamine pyrophosphohydrolase (periplasm) | H2O + UDP-N-acetyl-alpha-D-glucosamine(2-) => N-acetyl-alpha-D-glucosamine 1-phosphate(2-) + 2 hydron + uridine 5'-monophosphate(2-) | periplasm | 3.6.1.45 | JLAILGFM_03353 | -
N-acetyl-D-glucosamine 1-phosphatase (periplasm) | N-acetyl-alpha-D-glucosamine 1-phosphate(2-) + H2O => N-acetyl-D-glucosamine + phosphate | periplasm | 3.1.3.10 | - | -
UDP-N-acetyl-D-galactosamine pyrophosphohydrolase (periplasm) | H2O + UDP-N-acetyl-alpha-D-galactosamine(2-) => N-acetyl-alpha-D-galactosamine 1-phosphate(2-) + 2 hydron + uridine 5'-monophosphate(2-) | periplasm | 3.6.1.45 | JLAILGFM_03353 | -
N-acetyl-D-galactosamine 1-phosphatase (periplasm) | N-acetyl-alpha-D-galactosamine 1-phosphate(2-) + H2O => N-acetyl-alpha-D-galactosamine + phosphate | periplasm | 3.1.3.10 | - | -
UDP-D-glucuronate pyrophosphohydrolase (periplasm) | H2O + UDP-alpha-D-glucuronate(3-) => 1-phosphonato-alpha-D-glucuronate(3-) + 2 hydron + uridine 5'-monophosphate(2-) | periplasm | - | JLAILGFM_03353 | -
Glucuronate 1-phosphate phosphatase (periplasm) | 1-phosphonato-alpha-D-glucuronate(3-) + H2O => D-glucopyranuronate + phosphate | periplasm | - | - | -
b-galactosidase | H2O + lactose => alpha-D-galactose + D-glucopyranose | periplasm | 3.2.1.108, 3.2.1.23 | JLAILGFM_01668 | -
L-fucose isomerase | D-arabinopyranose <=> D-ribulose | cytosol | 5.3.1.3 | JLAILGFM_01000 | -
ribose 5-phosphate phosphatase | H2O + D-ribofuranose 5-phosphate(2-) => phosphate + D-ribofuranose | periplasm | - | JLAILGFM_04305 or JLAILGFM_03450 | -
Uridine hydrolase | H2O + uridine => D-ribofuranose + uracil | cytosol | 3.2.2.3 | JLAILGFM_01640 or JLAILGFM_03213 or JLAILGFM_03829 | -
galactarate dehydratase | galactarate(2-) => 5-dehydro-4-deoxy-D-glucarate(2-) + H2O | cytosol | 4.2.1.42 | JLAILGFM_00595 | -
glycerol 2-phosphate phosphatase (periplasmic) | glycerol 2-phosphate(2-) + H2O => glycerol + phosphate | periplasm | 3.1.3.19 | JLAILGFM_04305 or JLAILGFM_03450 | -
UDPglucose pyrophosphohydrolase | H2O + UDP-alpha-D-glucose(2-) => D-glucopyranose 1-phosphate(2-) + 2 hydron + uridine 5'-monophosphate(2-) | periplasm | 3.6.1.45, 3.6.1.8, 3.6.1.9 | JLAILGFM_03353 | -
galactonate dehydratase | D-galactonate => 2-dehydro-3-deoxy-D-galactonate + H2O | cytosol | 4.2.1.140, 4.2.1.6 | JLAILGFM_00011 | -
2-deoxyglucose-6-phosphatase | 2-deoxy-D-glucopyranose 6-phosphate(2-) + H2O => 2-deoxy-D-glucopyranose + phosphate | cytosol | 3.1.3.68 | JLAILGFM_04581 or JLAILGFM_02123 or JLAILGFM_01508 or JLAILGFM_03386 | -
6-phospho-beta-glucosidase | 6-phosphonato-beta-D-glucosyl-(1->4)-D-glucose(2-) + H2O => D-glucopyranose 6-phosphate(2-) + D-glucopyranose | cytosol | - | JLAILGFM_02117 or JLAILGFM_01092 or JLAILGFM_04683 | -
D(-)-tartrate dehydratase | D-tartrate(2-) => H2O + oxaloacetate(2-) | cytosol | 4.2.1.81 | JLAILGFM_04230 | -
cyclic bis(3->5')diguanylate phosphodiesterase | c-di-GMP(2-) + H2O => pGpG(3-) + hydron | cytosol | - | JLAILGFM_01335 or JLAILGFM_02322 or JLAILGFM_00190 or JLAILGFM_02465 or JLAILGFM_03498 | -
D-xylonate dehydratase | D-xylonate <=> 2-dehydro-3-deoxy-D-arabinonate + H2O | cytosol | - | JLAILGFM_03966 | -
Phosphogluconate phosphatase | 6-phosphonatooxy-D-gluconate + H2O => D-gluconate + phosphate | cytosol | - | JLAILGFM_04688 or JLAILGFM_01118 | -
glycerol-2-phosphate phosphatase | glycerol 2-phosphate(2-) + H2O => glycerol + phosphate | cytosol | 3.1.3.19 | JLAILGFM_01248 | -
2-hydroxyethyldisulfide reductase | 2,2'-dithiodiethanol + 2 glutathionate(1-) => glutathione disulfide(2-) + 2 mercaptoethanol | cytosol | - | JLAILGFM_00730 or JLAILGFM_01499 | -
phenylhydantoinase | D-5-phenylhydantoin + H2O => N-carbamoyl-D-phenylglycine | cytosol | - | JLAILGFM_00916 | -
chito-oligosaccharide mono-deacetylase | diacetylchitobiose-6'-phosphate(2-) + H2O => acetate + N'-monoacetylchitobiose-6'-phosphate(1-) | cytosol | - | JLAILGFM_02118 | -
monoacetylchitobiose-6-phosphate hydrolase | H2O + N'-monoacetylchitobiose-6'-phosphate(1-) => N-acetyl-D-glucosamine 6-phosphate(2-) + 2-ammonio-2-deoxy-D-glucopyranose | cytosol | - | JLAILGFM_02117 | -
erythrose-4-phosphate phosphatase | D-erythrose 4-phosphate(2-) + H2O => D-erythrose + phosphate | cytosol | - | JLAILGFM_03051 or JLAILGFM_01508 or JLAILGFM_01118 or JLAILGFM_04581 or JLAILGFM_02123 | -
Ribulose-5-Phosphate Phosphatase | H2O + D-ribulose 5-phosphate(2-) => phosphate + D-ribulose | cytosol | - | JLAILGFM_01508 | -
3-phosphohydroxypyruvate phosphatase | 3-phosphonatooxypyruvate(3-) + H2O => 3-hydroxypyruvate + phosphate | cytosol | - | JLAILGFM_02042 | -
L-rhamnonate dehydratase | L-rhamnonate <=> H2O + 2-dehydro-3-deoxy-L-rhamnonate | cytosol | - | JLAILGFM_01554 | -
sulfoquinovosidase | H2O + 3-(alpha-D-6-sulfoquinovosyl)-sn-glycerol(1-) => glycerol + 6-sulfo-alpha-D-quinovose(1-) | cytosol | - | JLAILGFM_04506 | -
sulfoquinovose isomerase | 6-sulfo-alpha-D-quinovose(1-) => 6-deoxy-6-sulfo-D-fructofuranose(1-) | cytosol | - | JLAILGFM_04503 | -
D-fructose 1-phosphate phosphatase | beta-D-fructofuranose 1-phosphate(2-) + H2O => beta-D-fructofuranose + phosphate | cytosol | - | JLAILGFM_01118 or JLAILGFM_01508 or JLAILGFM_03051 or JLAILGFM_00006 | -
2-O-alpha-mannosyl-6-phosphate-D-glycerate hydrolase | H2O + 2-O-(6-phospho-alpha-D-mannosyl)-D-glycerate => D-glycerate + alpha-D-mannose 6-phosphate(2-) | cytosol | 3.2.1.170 | GAP | -
fructoselysine 3-epimerase | psicosyllysine(1+) <=> fructosyllysine(1+) | cytosol | - | GAP | -
hydroxyphenylacetyl-CoA thioesterase | 3,4-dihydroxyphenylacetyl-CoA(4-) + H2O => (3,4-dihydroxyphenyl)acetate + coenzyme A(4-) + hydron | cytosol | - | GAP | -

Genes: JLAILGFM_02237, JLAILGFM_03796, JLAILGFM_00143, JLAILGFM_04652, JLAILGFM_04456, JLAILGFM_03877, JLAILGFM_00522, JLAILGFM_01100, JLAILGFM_00780, JLAILGFM_00747, JLAILGFM_00748, JLAILGFM_00749, JLAILGFM_03190, JLAILGFM_00122, JLAILGFM_00711, JLAILGFM_00717, JLAILGFM_03335, JLAILGFM_04016, JLAILGFM_04478, JLAILGFM_03798, JLAILGFM_04081, JLAILGFM_00123, JLAILGFM_00656, JLAILGFM_00657, JLAILGFM_00597, JLAILGFM_03114, JLAILGFM_03939, JLAILGFM_04099, JLAILGFM_00626, JLAILGFM_00189, JLAILGFM_00142, JLAILGFM_01761, JLAILGFM_03113, JLAILGFM_03475, JLAILGFM_04043, JLAILGFM_03051, JLAILGFM_03193, JLAILGFM_03439, JLAILGFM_01003, JLAILGFM_02327, JLAILGFM_02590, JLAILGFM_04479, JLAILGFM_01103, JLAILGFM_01709, JLAILGFM_01579, JLAILGFM_01580, JLAILGFM_02156, JLAILGFM_00591, JLAILGFM_00584, JLAILGFM_01705, JLAILGFM_01704, JLAILGFM_00705, JLAILGFM_02273, JLAILGFM_02301, JLAILGFM_00340, JLAILGFM_00154, JLAILGFM_02629, JLAILGFM_02631, JLAILGFM_01400, JLAILGFM_01401, JLAILGFM_02630, JLAILGFM_00010, JLAILGFM_03829, JLAILGFM_04018, JLAILGFM_02866, JLAILGFM_03191, JLAILGFM_01118, JLAILGFM_03171, JLAILGFM_02436, JLAILGFM_01634, JLAILGFM_04083, JLAILGFM_00125, JLAILGFM_04082, JLAILGFM_00124, JLAILGFM_00132, JLAILGFM_01959, JLAILGFM_00710, JLAILGFM_03649, JLAILGFM_03797, JLAILGFM_00107, JLAILGFM_00096, JLAILGFM_01000, JLAILGFM_00999, JLAILGFM_01066, JLAILGFM_01002, JLAILGFM_04289, JLAILGFM_03481, JLAILGFM_04432, JLAILGFM_00504, JLAILGFM_03484, JLAILGFM_01504, JLAILGFM_03318, JLAILGFM_00503, JLAILGFM_01390, JLAILGFM_01640, JLAILGFM_03213, JLAILGFM_03483, JLAILGFM_00605, JLAILGFM_03462, JLAILGFM_00501, JLAILGFM_01014, JLAILGFM_01015, JLAILGFM_02389, JLAILGFM_04556, JLAILGFM_00888, JLAILGFM_04683, JLAILGFM_01092, JLAILGFM_02902, JLAILGFM_01960, JLAILGFM_03879, JLAILGFM_00196, JLAILGFM_02632, JLAILGFM_03374, JLAILGFM_03116, JLAILGFM_03353, JLAILGFM_01668, JLAILGFM_04305, JLAILGFM_03450, JLAILGFM_04257, JLAILGFM_02123, JLAILGFM_00006, JLAILGFM_04581, JLAILGFM_00126, JLAILGFM_01508, JLAILGFM_02890, JLAILGFM_04261, JLAILGFM_04267, JLAILGFM_04266, JLAILGFM_03489, JLAILGFM_04477, JLAILGFM_00595, JLAILGFM_03482, JLAILGFM_03115, JLAILGFM_00011, JLAILGFM_03326, JLAILGFM_03386, JLAILGFM_03739, JLAILGFM_02974, JLAILGFM_02973, JLAILGFM_01208, JLAILGFM_00606, JLAILGFM_02117, JLAILGFM_04230, JLAILGFM_01442, JLAILGFM_00704, JLAILGFM_01335, JLAILGFM_02322, JLAILGFM_00190, JLAILGFM_02465, JLAILGFM_03498, JLAILGFM_00874, JLAILGFM_03966, JLAILGFM_03965, JLAILGFM_04688, JLAILGFM_04503, JLAILGFM_04502, JLAILGFM_01248, JLAILGFM_00730, JLAILGFM_01499, JLAILGFM_02231, JLAILGFM_00916, JLAILGFM_00475, JLAILGFM_02118, JLAILGFM_04019, JLAILGFM_01556, JLAILGFM_00929, JLAILGFM_01033, JLAILGFM_04501, JLAILGFM_04253, JLAILGFM_02042, JLAILGFM_01554, JLAILGFM_04506, JLAILGFM_04255, JLAILGFM_04251, JLAILGFM_04252, JLAILGFM_04250, JLAILGFM_04256, JLAILGFM_04259, JLAILGFM_01441, GAP

Subsystem: Alternate Carbon Metabolism